MetaCyc:pyrimidine ribonucleosides salvage I in an organism or community that the file does not name
Subsystem of Model Exported from COBRA Toolbox (emilpaulitz/PCM), a genome-scale metabolic model of an organism or community that the file does not name. It holds 5 reactions and 2 genes.

1. ATP:cytidine 5'-phosphotransferase, EC 2.7.1.213, 2.7.1.48
   Adenosine 5-triphosphate + Cytidine + 0.0537798 prot_Q9LK34 -> Adenosine 5-diphosphate + H+, proton + Cytidine 5-monophosphate  (chloroplast)
   Genes: At3g27190
   Rhea 24674, 24675; KEGG R00513; MetaNetX MNXR190860
   Note: Imported from aragem model, gpr from Uniprot

2. cytidine aminohydrolase, EC 3.5.4.5
   H2O, water + H+, proton + Cytidine + 0.447002 prot_standard -> Uridine + Ammonia  (chloroplast)
   Rhea 16069, 16070; KEGG R01878; MetaNetX MNXR190856
   Note: Evidence and GPR from Uniprot or BRENDA

3. ATP:uridine 5'-phosphotransferase, EC 2.7.1.213, 2.7.1.48
   Adenosine 5-triphosphate + Uridine + 0.0537798 prot_Q9LK34 -> Adenosine 5-diphosphate + H+, proton + Uridine 5-phosphate  (chloroplast)
   Genes: At3g27190
   Rhea 16825, 16826; KEGG R00964; MetaNetX MNXR188986
   Note: Imported from aragem model, gpr from Uniprot

4. ATP:uridine 5'-phosphotransferase, EC 2.7.1.213, 2.7.1.48
   Adenosine 5-triphosphate + Uridine + 0.053998 prot_Q9FKS0 -> Adenosine 5-diphosphate + H+, proton + Uridine 5-phosphate  (chloroplast)
   Genes: At5g40870
   Rhea 16825, 16826; KEGG R00964; MetaNetX MNXR188986
   Note: Imported from aragem model, gpr from Uniprot

5. ATP:cytidine 5'-phosphotransferase, EC 2.7.1.213, 2.7.1.48
   Adenosine 5-triphosphate + Cytidine + 0.053998 prot_Q9FKS0 -> Adenosine 5-diphosphate + H+, proton + Cytidine 5-monophosphate  (chloroplast)
   Genes: At5g40870
   Rhea 24674, 24675; KEGG R00513; MetaNetX MNXR190860
   Note: Imported from aragem model, gpr from Uniprot